Path2Models BMID000000142410: Terpenoid backbone biosynthesis
Organism: Corynebacterium glutamicum (strain ATCC 13032 / K051)
18 reactions and 14 genes.
The model assigns no subsystems; reactions are grouped by the KEGG pathway of their KEGG reaction, so a group may be only a fragment of its pathway. Arrows are two-way because the pipeline did not curate directions.

- CoA + acetoacetyl-CoA(4-) ⇌ 2 acetyl-CoA(4-) in the intracellular. Acetyl-CoA:acetyl-CoA C-acetyltransferase (EC 2.3.1.16, 2.3.1.9), encoded by WA5_2309. KEGG R00238.
- H(+) + pyruvate + D-glyceraldehyde 3-phosphate ⇌ CO(2) + 1-deoxy-D-xylulose 5-phosphate(2-) in the intracellular. 1-Deoxy-D-xylulose-5-phosphate pyruvate-lyase (carboxylating) (EC 2.2.1.7), encoded by WA5_1827. KEGG R05636.
- H(+) + NADPH + 1-deoxy-D-xylulose 5-phosphate(2-) ⇌ 2-C-methyl-D-erythritol 4-phosphate(2-) + NADP(+) in the intracellular. 1-Deoxy-D-xylulose-5-phosphate isomeroreductase (EC 1.1.1.267), encoded by WA5_1940. KEGG R05688.
- H(+) + diphosphate(3-) + 4-CDP-2-C-methyl-D-erythritol(2-) ⇌ H(+) + 2-C-methyl-D-erythritol 4-phosphate(2-) + CTP(3-) in the intracellular. CTP: 2-C-Methyl-D-erythritol 4-phosphate cytidylyltransferase (EC 2.7.7.60), encoded by WA5_2570. KEGG R05633.
- Dimethylallyl diphosphate + H2O + NADP(+) ⇌ H(+) + NADPH + 1-hydroxy-2-methyl-2-(E)-butenyl 4-diphosphate in the intracellular. dimethyallyl diphosphate:NADP+ oxidoreductase (EC 1.17.1.2), encoded by WA5_0982. KEGG R07219.
- H(+) + 2-C-methyl-D-erythritol 2,4-cyclic diphosphate(2-) + 2 reduced ferredoxin ⇌ 2 oxidized ferredoxin + H2O + 1-hydroxy-2-methyl-2-(E)-butenyl 4-diphosphate in the intracellular. (E)-4-hydroxy-3-methylbut-2-en-1-yl-diphosphate:oxidized ferredoxin oxidoreductase (hydrating) (EC 1.17.7.1), encoded by WA5_1938. KEGG R08689.
- Dimethylallyl diphosphate + H2O + NAD(+) ⇌ H(+) + NADH(2-) + 1-hydroxy-2-methyl-2-(E)-butenyl 4-diphosphate in the intracellular. R08210 (EC 1.17.1.2), encoded by WA5_0982. KEGG R08210.
- H2O + NADP(+) + Isopentenyl diphosphate ⇌ H(+) + NADPH + 1-hydroxy-2-methyl-2-(E)-butenyl 4-diphosphate in the intracellular. isopentenyl-diphosphate:NAD(P)+ oxidoreductase (EC 1.17.1.2), encoded by WA5_0982. KEGG R05884.
- H2O + NAD(+) + Isopentenyl diphosphate ⇌ H(+) + NADH(2-) + 1-hydroxy-2-methyl-2-(E)-butenyl 4-diphosphate in the intracellular. isopentenyl-diphosphate:NAD+ oxidoreductase (EC 1.17.1.2), encoded by WA5_0982. KEGG R08209.
- H(+) + 4-CDP-2-C-methyl-D-erythritol 2-phosphate + ADP ⇌ 4-CDP-2-C-methyl-D-erythritol(2-) + ATP in the intracellular. ATP:4-(Cytidine 5'-diphospho)-2-C-methyl-D-erythritol 2-phosphotransferase (EC 2.7.1.148), encoded by WA5_0874. KEGG R05634.
- 4-CDP-2-C-methyl-D-erythritol 2-phosphate ⇌ 2-C-methyl-D-erythritol 2,4-cyclic diphosphate(2-) + CMP in the intracellular. 2-Phospho-4-(cytidine 5'-diphospho)-2-C-methyl-D-erythritol CMP-lyase (cyclizing) (EC 4.6.1.12), encoded by WA5_2569. KEGG R05637.
- Dimethylallyl diphosphate ⇌ Isopentenyl diphosphate in the intracellular. Isopentenyl-diphosphate delta3-delta2-isomerase (EC 5.3.3.2), encoded by WA5_2223. KEGG R01123.
- Dimethylallyl diphosphate + Isopentenyl diphosphate ⇌ Geranyl diphosphate + diphosphate(3-) in the intracellular. GPPSYN-RXN (EC 2.5.1.1, 2.5.1.10, 2.5.1.29), encoded by WA5_0600 or WA5_2092. KEGG R01658.
- 3 H(+) + Geranyl diphosphate + Isopentenyl diphosphate ⇌ diphosphate(3-) + (2Z,6E)-Farnesyl diphosphate in the intracellular. Z-farnesyl diphosphate synthase (EC 2.5.1.68), encoded by WA5_0951. KEGG R08528.
- Geranyl diphosphate + Isopentenyl diphosphate ⇌ diphosphate(3-) + Farnesyl diphosphate in the intracellular. Geranyl-diphosphate:isopentenyl-diphosphate geranyltrans-transferase (EC 2.5.1.1, 2.5.1.10, 2.5.1.29), encoded by WA5_0600 or WA5_2092. KEGG R02003.
- Farnesyl diphosphate + 8 Isopentenyl diphosphate ⇌ 8 diphosphate(3-) + Undecaprenyl diphosphate in the intracellular. (2E,6E)-farnesyl-diphosphate:isopentenyl-diphosphate cistransferase (adding 8 isopentenyl units) (EC 2.5.1.31), encoded by WA5_2203. KEGG R06447.
- Farnesyl diphosphate + Isopentenyl diphosphate ⇌ diphosphate(3-) + Geranylgeranyl diphosphate in the intracellular. trans,trans-Farnesyl-diphosphate:isopentenyl-diphosphate farnesyltranstransferase (EC 2.5.1.29), encoded by WA5_0600 or WA5_2092. KEGG R02061.
- Farnesyl diphosphate + 4 Isopentenyl diphosphate ⇌ 4 diphosphate(3-) + all-trans-Heptaprenyl diphosphate in the intracellular. (2E,6E)-farnesyl-diphosphate:isopentenyl-diphosphate farnesyltranstransferase (adding 4 isopentenyl units) (EC 2.5.1.30), encoded by WA5_0456. KEGG R09247.